RA1 (SystemsBioinformatics/pub-data): Drug metabolism - cytochrome P450
Organism: Pseudomonas putida KT2440
9 reactions and 8 genes.

1. alcophosphamide:NAD+ oxidoreductase (R08281), EC 1.1.1.1
   NADH + H+ + Aldophosphamide -> NAD+ + Alcophosphamide  (system)
   Genes: PP_1616 or PP_3839 or PP_5210 or PP_2426 or PP_4760

2. carboxyphosphamide:NAD+ oxidoreductase (R08282), EC 1.2.1.5
   H2O + NAD+ + Aldophosphamide -> NADH + H+ + Carboxyphosphamide  (system)
   Genes: PP_5120

3. carboxyphosphamide:NADP+ oxidoreductase (R08283), EC 1.2.1.5
   H2O + NADP+ + Aldophosphamide -> NADPH + H+ + Carboxyphosphamide  (system)
   Genes: PP_5120

4. 2-phenyl-1,3-propanediol monocarbamate:NAD+ oxidoreductase (R08306), EC 1.1.1.1
   NAD+ + 2-Phenyl-1,3-propanediol monocarbamate -> NADH + H+ + 3-Carbamoyl-2-phenylpropionaldehyde  (system)
   Genes: PP_1616 or PP_3839 or PP_5210 or PP_2426 or PP_4760

5. 3-carbamoyl-2-phenylpropionaldehyde:NAD+ oxidoreductase (R08307), EC 1.2.1.5
   H2O + NAD+ + 3-Carbamoyl-2-phenylpropionaldehyde -> NADH + H+ + 3-Carbamoyl-2-phenylpropionic acid  (system)
   Genes: PP_5120

6. 4-hydroxy-5-phenyltetrahydro-1,3-oxazin-2-one:NAD+ oxidoreductase (R08310), EC 1.1.1.1
   NAD+ + 4-Hydroxy-5-phenyltetrahydro-1,3-oxazin-2-one -> NADH + H+ + 5-Phenyl-1,3-oxazinane-2,4-dione  (system)
   Genes: PP_1616 or PP_3839 or PP_5210 or PP_2426 or PP_4760

7. Citalopram:oxygen oxidoreductase(deaminating)(flavin-containing) (R08346), EC 1.4.3.4
   H2O + Oxygen + Citalopram -> Hydrogen peroxide + Dimethylamine + Citalopram aldehyde  (system)
   Genes: PP_4983 or PP_4155

8. Demethylcitalopram:oxygen oxidoreductase(deaminating)(flavin-containing) (R08347), EC 1.4.3.4
   H2O + Oxygen + Demethylcitalopram -> Hydrogen peroxide + Methylamine + Citalopram aldehyde  (system)
   Genes: PP_4983 or PP_4155

9. didemethylcitalopram:oxygen oxidoreductase(deaminating)(flavin-containing) (R08348), EC 1.4.3.4
   H2O + Oxygen + Didemethylcitalopram -> Ammonia + Hydrogen peroxide + Citalopram aldehyde  (system)
   Genes: PP_4983 or PP_4155

Genes: PP_1616, PP_3839, PP_5210, PP_2426, PP_4760, PP_5120, PP_4983, PP_4155